salinosporamide A biosynthesis in an organism or community that the file does not name
Subsystem of GCA_000018045.1 (dienerlab/2026_strain_course), a genome-scale metabolic model of an organism or community that the file does not name. It holds 12 reactions and 10 genes.

1. Adenosine:phosphate alpha-D-ribosyltransferase, EC 2.4.2.1
   Phosphate + Adenosine ⇌ Adenine + Ribose 1-phosphate  (cytosol)
   Genes: CP000822_1_2837 or CP000822_1_325 or CP000822_1_3257

2. Deoxyadenosine:orthophosphate ribosyltransferase, EC 2.4.2.1
   Phosphate + Deoxyadenosine ⇌ Adenine + deoxyribose-1-phosphate  (cytosol)
   Genes: CP000822_1_2837 or CP000822_1_325 or CP000822_1_3257

3. Deoxyguanosine:orthophosphate ribosyltransferase, EC 2.4.2.2, 2.4.2.4
   Phosphate + Deoxyguanosine ⇌ Guanine + deoxyribose-1-phosphate  (cytosol)
   Genes: CP000822_1_2837 or CP000822_1_2839 or CP000822_1_325 or CP000822_1_3257

4. guanosine:phosphate alpha-D-ribosyltransferase, EC 2.4.2.1
   Phosphate + Guanosine ⇌ Ribose 1-phosphate + Guanine  (cytosol)
   Genes: CP000822_1_2837 or CP000822_1_325 or CP000822_1_3257

5. inosine:phosphate alpha-D-ribosyltransferase, EC 2.4.2.1
   Phosphate + Inosine ⇌ Ribose 1-phosphate + HYXN  (cytosol)
   Genes: CP000822_1_2837 or CP000822_1_325 or CP000822_1_3257

6. Deoxyinosine:orthophosphate ribosyltransferase, EC 2.4.2.2, 2.4.2.4
   Phosphate + Deoxyinosine ⇌ HYXN + deoxyribose-1-phosphate  (cytosol)
   Genes: CP000822_1_2837 or CP000822_1_2839 or CP000822_1_325 or CP000822_1_3257

7. deoxyuridine:orthophosphate 2-deoxy-D-ribosyltransferase, EC 2.4.2.2, 2.4.2.4
   Phosphate + Deoxyuridine ⇌ Uracil + deoxyribose-1-phosphate  (cytosol)
   Genes: CP000822_1_2837 or CP000822_1_2839 or CP000822_1_325 or CP000822_1_3257

8. purine-nucleoside:phosphate ribosyltransferase, EC 2.4.2.1
   Phosphate + Nebularine ⇌ Ribose 1-phosphate + Purine  (cytosol)
   Genes: CP000822_1_2837 or CP000822_1_325 or CP000822_1_3257

9. Chorismate pyruvatemutase, EC 5.4.99.5
   Chorismate → Prephenate  (cytosol)
   Genes: CP000822_1_1049 or CP000822_1_2122 or CP000822_1_3261 or CP000822_1_3262 or CP000822_1_438 or CP000822_1_771

10. N-Ribosylnicotinamide:orthophosphate ribosyltransferase, EC 2.4.2.1
   Phosphate + N-Ribosylnicotinamide → H+ + Ribose 1-phosphate + Nicotinamide  (cytosol)
   Genes: CP000822_1_2837 or CP000822_1_325 or CP000822_1_3257

11. Nicotinate D-ribonucleoside:orthophosphate ribosyltransferase, EC 2.4.2.1
   Phosphate + Nicotinate D-ribonucleoside → H+ + Ribose 1-phosphate + Niacin  (cytosol)
   Genes: CP000822_1_2837 or CP000822_1_325 or CP000822_1_3257

12. Xanthosine:orthophosphate ribosyltransferase, EC 2.4.2.1
   Phosphate + Xanthosine → Ribose 1-phosphate + XAN  (cytosol)
   Genes: CP000822_1_2837 or CP000822_1_325 or CP000822_1_3257